Inositol phosphate metabolism in Bacillus cereus MSX A12
Subsystem of AGORA2 Bacillus cereus MSX A12, a genome-scale metabolic model of Bacillus cereus MSX A12, version 2.01. It holds 5 reactions and 4 genes.

- ATP + myo-inositol 1,3,4,6-tetrakisphosphate(8-) -> ADP + H+ + myo-inositol 1,3,4,5,6-pentakisphosphate(10-) in the cytosol. ATP:1D-Myo-Inositol-1, 3, 4, 6-Tetrakisphosphate 5-Phosphotransferase (EC 2.7.1.140), encoded by II7_RS11390 or WP_000603957.1. Rhea 12720; KEGG R03478.
- H2O + 1D-myo-inositol 1-phosphate(2-) -> myo-inositol + phosphate in the cytosol. Myo-Inositol 1-Phosphatase (EC 3.1.3.25), encoded by II7_RS01570. Rhea 27673; KEGG R01185; MetaNetX MNXR101570.
- H2O + 1D-myo-inositol 3-phosphate(2-) -> myo-inositol + phosphate in the cytosol. Myo-Inositol 3-Phosphatase (EC 3.1.3.25), encoded by II7_RS01570. Rhea 30742; KEGG R01187; MetaNetX MNXR101574.
- H2O + 1D-myo-inositol 4-phosphate(2-) -> myo-inositol + phosphate in the cytosol. Myo-Inositol 4-Phosphatase (EC 3.1.3.25), encoded by II7_RS01570. Rhea 30738; KEGG R01186; MetaNetX MNXR101579.
- ATP + 1-phosphatidyl-1D-myo-inositol 4-phosphate(3-) <-> ADP + H+ + phosphatidylinositol 4,5-bisphosphate in the cytosol. ATP:1-phosphatidyl-1D-myo-inositol-4-phosphate 5-phosphotransferase, encoded by WP_000836625.1.